One subsystem of EMBL GEMs Corynebacterium efficiens YS 314, a genome-scale metabolic model of Corynebacterium efficiens YS 314: 3 reactions and 4 genes.
The model file names no subsystems; reactions are grouped by the subsystem or pathway that their identifiers have in BiGG, VMH, KEGG or MetaCyc, so a group may be only a fragment of its pathway.

1. Pyruvate carboxylase, EC 6.4.1.1
   ATP + Bicarbonate + Pyruvate → ADP + H+ + Oxaloacetate + Phosphate  (cytosol)
   Genes: WP_006767796.1 or WP_006769613.1

2. Pyruvate dehydrogenase (dihydrolipoamide dehydrogenase) reversible, EC 1.8.1.4
   Nicotinamide adenine dinucleotide + Dihydrolipoamide → H+ + Nicotinamide adenine dinucleotide - reduced + Lipoamide  (cytosol)
   Genes: WP_006767681.1 or WP_006770375.1

3. Oxoglutarate dehydrogenase (lipoamide), EC 1.2.4.2
   2-Oxoglutarate + H+ + Lipoamide ⇌ CO2 + S Succinyldihydrolipoamide  (cytosol)

Genes: WP_006767796.1, WP_006769613.1, WP_006767681.1, WP_006770375.1

Subsystem: TCA cycle